Purine metabolism in Plasmodium falciparum 3D7
Subsystem of pfal_T (Chenmengpin/computational-biology), a genome-scale metabolic model of Plasmodium falciparum 3D7. It holds 42 reactions and 26 genes.

1. Adenosine deaminase (ADA), EC 3.5.4.4
   Adenosine + H+ + H2O -> Inosine + Ammonium  (cytosol)
   Genes: ADA

2. purine-nucleoside phosphorylase (Inosine) (PUNP5), EC 2.4.2.1, 2.4.2.15
   Inosine + Phosphate <-> Hypoxanthine + alpha-D-Ribose1-phosphate  (cytosol)
   Genes: PNP

3. hypoxanthine phosphoribosyltransferase (Hypoxanthine) (HXPRTr)
   Hypoxanthine + 5-Phospho-alpha-D-ribose1-diphosphate -> IMP + Diphosphate  (cytosol)
   Genes: HGPRT

4. adenylosuccinate synthase (ADSS), EC 6.3.4.4
   L-Aspartate + GTP + IMP -> N6-(1,2-Dicarboxyethyl)-AMP + GDP + 2 H+ + Phosphate  (cytosol)
   Genes: ADSS

5. adenylsuccinate lyase (ADSL1r), EC 4.3.2.2
   N6-(1,2-Dicarboxyethyl)-AMP <-> AMP + Fumarate  (cytosol)
   Genes: ADSL

6. adenylosuccinate lyase (ADSL2r), EC 4.3.2.2
   (S)-2-[5-Amino-1-(5-phospho-D-ribosyl)imidazole-4-carboxamido]succinate <-> 5-Amino-1-(5-Phospho-D-ribosyl)imidazole-4-carboxamide + Fumarate  (cytosol)
   Genes: ADSL

7. IMP dehydrogenase (IMPD), EC 1.1.1.205
   H2O + IMP + Nicotinamideadeninedinucleotide -> H+ + Nicotinamideadeninedinucleotide-reduced + Xanthosine5-phosphate  (cytosol)
   Genes: IMPDH

8. GMP synthase (GMPS2), EC 6.3.5.2
   ATP + L-Glutamine + H2O + Xanthosine5-phosphate -> AMP + L-Glutamate + GMP + 2 H+ + Diphosphate  (cytosol)
   Genes: GMPS

9. guanylate kinase (GMP:ATP) (GK1), EC 2.7.4.8
   ATP + GMP <-> ADP + GDP  (cytosol)
   Genes: PF3D7_0928900 or TMK

10. 5'-nucleotidase (GMP) (NTD9), EC 3.1.3.5
   GMP + H2O -> Guanosine + Phosphate  (cytosol)
   Genes: ISN1

11. purine-nucleoside phosphorylase (Guanosine) (PUNP3), EC 2.4.2.1, 2.4.2.15
   Guanosine + Phosphate <-> Guanine + alpha-D-Ribose1-phosphate  (cytosol)
   Genes: PNP

12. guanine phosphoribosyltransferase (GUAPRTr)
   Guanine + 5-Phospho-alpha-D-ribose1-diphosphate -> GMP + Diphosphate  (cytosol)
   Genes: HGPRT

13. purine-nucleoside phosphorylase (Deoxyguanosine) (PUNP4), EC 2.4.2.1, 2.4.2.4
   Deoxyguanosine + Phosphate <-> 2-Deoxy-D-ribose1-phosphate + Guanine  (cytosol)
   Genes: PNP

14. purine-nucleoside phosphorylase (PUNP2), EC 2.4.2.1
   Deoxyadenosine + Phosphate <-> 2-Deoxy-D-ribose1-phosphate + Adenine  (cytosol)
   Genes: PNP

15. purine-nucleoside phosphorylase (PUNP6), EC 2.4.2.1, 2.4.2.4
   Deoxyinosine + Phosphate <-> 2-Deoxy-D-ribose1-phosphate + Hypoxanthine  (cytosol)
   Genes: PNP

16. purine-nucleoside phosphorylase (5MTI) (PUNP8), EC 2.4.2.1
   5-Methylthioinosine + Phosphate <-> 5-Methylthio-5-deoxy-D-ribose1-phosphate + Hypoxanthine  (cytosol)
   Genes: PNP

17. pyrimidine-nucleoside phosphorylase (uracil) (PYNP2r), EC 2.4.2.2, 2.4.2.3
   Phosphate + Uridine <-> alpha-D-Ribose1-phosphate + Uracil  (cytosol)
   Genes: PNP

18. 5'-nucleotidase (IMP) (NTD11), EC 3.1.3.5, 3.1.3.99
   H2O + IMP -> Inosine + Phosphate  (cytosol)
   Genes: ISN1

19. adenylate kinase (ADK1), EC 2.7.4.3
   AMP + ATP <-> 2 ADP  (cytosol)
   Genes: AK1 or AKLP1 or PF3D7_0305800 or AK2

20. adentylate kinase (GTP) (ADK3m), EC 2.7.4.10, 2.7.4.4
   AMP + GTP <-> ADP + GDP  (mitochondria)
   Genes: GAK

21. Adenosine monophosphate deaminase (AMPDA), EC 3.5.4.17, 3.5.4.6
   AMP + H+ + H2O -> IMP + Ammonium  (cytosol)
   Genes: AMPD

22. Deoxyadenosine deaminase (DADA), EC 3.5.4.4
   Deoxyadenosine + H+ + H2O -> Deoxyinosine + Ammonium  (cytosol)
   Genes: ADA

23. methylthioadenosine deaminase (MTAD)
   5-Methylthioadenosine + H+ + H2O -> 5-Methylthioinosine + Ammonium  (cytosol)
   Genes: ADA

24. nucleoside-diphosphate kinase (ATP:GDP) (NDPK1), EC 2.7.4.6
   ATP + GDP <-> ADP + GTP  (cytosol)
   Genes: PF3D7_0605600 or NDK

25. nucleoside-diphosphate kinase (ATP:UDP) (NDPK2), EC 2.7.4.6
   ATP + UDP <-> ADP + UTP  (cytosol)
   Genes: NDK or PF3D7_0605600

26. nucleoside-diphosphate kinase (ATP:CDP) (NDPK3), EC 2.7.4.6
   ATP + CDP <-> ADP + CTP  (cytosol)
   Genes: NDK or PF3D7_0605600

27. nucleoside-diphosphate kinase (ATP:dTDP) (NDPK4), EC 2.7.4.6
   ATP + dTDP <-> ADP + dTTP  (cytosol)
   Genes: NDK or PF3D7_0605600

28. nucleoside-diphosphate kinase (ATP:dGDP) (NDPK5), EC 2.7.4.6
   ATP + dGDP <-> ADP + dGTP  (cytosol)
   Genes: NDK or PF3D7_0605600

29. nucleoside-diphosphate kinase (ATP:dCDP) (NDPK7), EC 2.7.4.6
   ATP + dCDP <-> ADP + dCTP  (cytosol)
   Genes: NDK or PF3D7_0605600

30. 3',5'-cyclic-nucleotide phosphodiesterase (PDE1), EC 3.1.4.17, 3.1.4.53
   cAMP + H2O -> AMP + H+  (cytosol)
   Genes: PDEgamma or PDEdelta or PDEbeta or PF3D7_1239000

31. 3',5'-cyclic-nucleotide phosphodiesterase (PDE2), EC 3.1.4.17
   3,5-CyclicdAMP + H2O -> dAMP + H+  (cytosol)
   Genes: PDEgamma or PDEdelta or PDEbeta or PF3D7_1239000

32. deoxyadenylate kinase (DADK), EC 2.7.4.11, 2.7.4.13, 2.7.4.3
   ATP + dAMP <-> ADP + dADP  (cytosol)
   Genes: AK1 or AKLP1 or PF3D7_0305800 or AK2

33. nucleoside-diphosphate kinase (ATP:dADP) (NDPK8), EC 2.7.4.6
   ATP + dADP <-> ADP + dATP  (cytosol)
   Genes: NDK or PF3D7_0605600

34. 3',5'-cyclic-nucleotide phosphodiesterase (PDE3)
   3,5-CyclicIMP + H2O -> H+ + IMP  (cytosol)
   Genes: PDEgamma or PDEdelta or PDEbeta or PF3D7_1239000

35. 3',5'-cyclic-nucleotide phosphodiesterase (PDE4), EC 3.1.4.17, 3.1.4.35
   3,5-CyclicGMP + H2O -> GMP + H+  (cytosol)
   Genes: PDEgamma or PDEdelta or PDEbeta or PF3D7_1239000 or PDEalpha

36. 3',5'-cyclic-nucleotide phosphodiesterase (PDE5)
   3,5-CyclicCMP + H2O -> CMP + H+  (cytosol)
   Genes: PDEgamma or PDEdelta or PDEbeta or PF3D7_1239000

37. inorganic diphosphatase (PPA2), EC 3.6.1.25
   H2O + Diphosphate -> H+ + 2 Phosphate  (cytosol)
   Genes: PPase or VP2 or VP1

38. inorganic diphosphatase (PPAc)
   H2O + Diphosphate -> H+ + 2 Phosphate  (apicoplast)
   Genes: PPase or VP2 or VP1

39. inorganic diphosphatase (PPAm), EC 3.6.1.1
   H2O + Diphosphate -> H+ + 2 Phosphate  (mitochondria)
   Genes: PPase or VP2 or VP1

40. hypoxanthine phosphoribosyltransferase (XPRT)
   Xanthine + 5-Phospho-alpha-D-ribose1-diphosphate -> Diphosphate + Xanthosine5-phosphate  (cytosol)
   Genes: HGPRT

41. CADPR (cADPR)
   cyclicadenosinediphosphateribose(cADPR) + H2O -> ADPriboseoracyclicADPR  (cytosol)

42. ADP-ribose diphosphatase or ADPRibase-Mn 3.6.1.53 (ADPR)
   ADPriboseoracyclicADPR + H2O -> AMP + 2 H+ + alpha-D-Ribose5-phosphate  (cytosol)